1637511.0 (lanl/friendlyNets): Lipopolysaccharide biosynthesis
Organism: Bacteroides sp. N54.MGS-20
18 reactions and 15 genes.
The model file names no subsystems; reactions are grouped by the subsystem or pathway that their identifiers have in BiGG, VMH, KEGG or MetaCyc, so a group may be only a fragment of its pathway.

1. phosphoenolpyruvate:D-arabinose-5-phosphate C-(1-carboxyvinyl)transferase (phosphate-hydrolysing, 2-carboxy-2-oxoethyl-forming) (rxn02331_c0), EC 2.5.1.55, 4.1.2.16
   H2O + Phosphoenolpyruvate + D-Arabinose5-phosphate → 3-Deoxy-D-manno-octulosonate8-phosphate + Phosphate  (cytosol)
   Genes: WP_122142874.1

2. 3-Deoxy-D-manno-octulosonate-8-phosphate 8-phosphohydrolase (rxn02404_c0), EC 3.1.3.45
   H2O + 3-Deoxy-D-manno-octulosonate8-phosphate → KDO + Phosphate  (cytosol)
   Genes: WP_122142795.1

3. CTP:3-deoxy-D-manno-octulosonate cytidylyltransferase (rxn02405_c0), EC 2.7.7.38
   CTP + KDO → CMP-KDO + PPi + H+  (cytosol)
   Genes: WP_032531484.1

4. CMP-3-deoxy-D-manno-oct-2-ulosonate:(KDO)-lipid IVA 3-deoxy-D-manno-oct-2-ulosonate transferase (rxn03439_c0), EC 2.4.99.13
   KDO-lipid IV(A) + CMP-KDO ⇌ CMP + H+ + kdo2-lipid iva  (cytosol)
   Genes: WP_005782149.1

5. Endotoxin Synthesis (lauroyl transferase) (rxn06865_c0), EC 2.3.1.-, 2.3.1.241
   kdo2-lipid iva + Dodecanoyl-ACP → Lauroyl-KDO2-lipid IV(A) + ACP  (cytosol)
   Genes: WP_032537576.1

6. Endotoxin Synthesis (myristoyl transferase) (rxn06848_c0), EC 2.3.1.-
   Lauroyl-KDO2-lipid IV(A) + Myristoyl-ACP → kdo2-lipid a + ACP  (cytosol)

7. CMP-3-deoxy-D-manno-oct-2-ulosonate:lipid IVA 3-deoxy-D-manno-oct-2-ulosonate transferase (rxn03182_c0), EC 2.4.99.12
   CMP-KDO + Lipid IV(A) ⇌ CMP + H+ + KDO-lipid IV(A)  (cytosol)
   Genes: WP_005782149.1

8. (R)-3-Hydroxytetradecanoly-[acyl-carrier-protein]:UDP-N-acetyl-glucosamine 3-O-(3-hydroxytetradecanoyl)transferase (rxn06729_c0), EC 2.3.1.129
   UDP-N-acetylglucosamine + H+ + HMA → UDP-3-O-(beta-hydroxymyristoyl)-N-acetylglucosamine + ACP  (cytosol)
   Genes: WP_122143282.1 or WP_005775629.1 or WP_005779510.1 or WP_122143572.1

9. UDP-3-O-[(3R)-3-hydroxymyristoyl]-N-acetylglucosamine amidohydrolase (rxn03146_c0), EC 3.5.1.108
   UDP-3-O-(beta-hydroxymyristoyl)-N-acetylglucosamine + H2O ⇌ Acetate + UDP-3-O-(beta-hydroxymyristoyl)-D-glucosamine  (cytosol)
   Genes: WP_005775630.1

10. (3R)-3-hydroxymyristoyl-[acyl-carrier protein]:UDP-3-O-[(3R)-3-hydroxymyristoyl]-alpha-D-glucosamine N-acetyltransferase (rxn06723_c0), EC 2.3.1.191
   UDP-3-O-(beta-hydroxymyristoyl)-D-glucosamine + HMA → UDP-2,3-bis(3-hydroxytetradecanoyl)glucosamine + ACP  (cytosol)
   Genes: WP_005775631.1

11. UDP-2,3-bis(3-hydroxytetradecanoyl)glucosamine:2,3-bis-(3-hydroxytetradecanoyl)-alpha-D-glucosaminyl-1-phosphate 2,3-bis(3-hydroxytetradecanoyl)-glucosaminyltransferase (rxn03159_c0), EC 2.4.1.182
   UDP-2,3-bis(3-hydroxytetradecanoyl)glucosamine + Lipid X ⇌ UDP + Lipid A disaccharide  (cytosol)
   Genes: WP_005807865.1 or WP_122141584.1

12. ATP:2,3,2',3'-tetrakis(3-hydroxytetradecanoyl)-D-glucosaminyl-beta-D-1,6-glucosaminyl-alpha-phosphate 4-O'-phosphotransferase (rxn03181_c0), EC 2.7.1.130
   Lipid A disaccharide + ATP → Lipid IV(A) + ADP + H+  (cytosol)
   Genes: WP_122143695.1

13. UDP-2,3-bis[(3R)-3-hydroxymyristoyl]-alpha-D-glucosamine 2,3-bis[(3R)-3-hydroxymyristoyl]-beta-D-glucosaminyl 1-phosphate phosphohydrolase (rxn03130_c0), EC 3.6.1.54
   H2O + UDP-2,3-bis(3-hydroxytetradecanoyl)glucosamine → 2 H+ + UMP + Lipid X  (cytosol)
   Genes: WP_032540312.1

14. D-glycero-beta-D-manno-heptose-7-phosphate aldose-ketose-isomerase (rxn03917_c0), EC 5.3.1.28
   Sedoheptulose7-phosphate → D-Glycero-D-manno-heptose7-phosphate  (cytosol)

15. ATP:D-glycero-beta-D-manno-heptose 7-phosphate 1-phosphotransferase (rxn03918_c0), EC 2.7.1.167
   D-Glycero-D-manno-heptose7-phosphate + ATP → D-Glycero-D-manno-heptose1-7-bisphosphate + ADP + H+  (cytosol)

16. D-glycero-beta-D-manno-heptose 1,7-bisphosphate 7-phosphohydrolase (rxn03919_c0), EC 3.1.3.82
   H2O + D-Glycero-D-manno-heptose1-7-bisphosphate → D-Glycero-D-manno-heptose1-phosphate + Phosphate  (cytosol)

17. ATP:D-glycero-beta-D-manno-heptose 1-phosphate adenylyltransferase (rxn03916_c0), EC 2.7.7.70
   ATP + D-Glycero-D-manno-heptose1-phosphate → ADP-D-glycero-D-manno-heptose + PPi  (cytosol)

18. ADP-D-glycero-D-manno-heptose 6-epimerase (rxn03511_c0), EC 5.1.3.20
   ADP-D-glycero-D-manno-heptose → ADP-L-glycero-D-manno-heptose  (cytosol)

Genes: WP_122143695.1, WP_122142874.1, WP_122142795.1, WP_005807865.1, WP_122141584.1, WP_005775631.1, WP_005775630.1, WP_032531484.1, WP_032537576.1, WP_005782149.1, WP_122143282.1, WP_005775629.1, WP_005779510.1, WP_122143572.1, WP_032540312.1